# Biosynthesis of secondary metabolites - Aliarcobacter butzleri ED-1 (part 1 of 2)
KEGG pathway abt01110
Organism: Aliarcobacter butzleri ED-1 (Prokaryotes > Bacteria > Campylobacterota > Aliarcobacter)
Genes are placed on KEGG's reference pathway by orthology. The organism may not use every step.
Class: Pathway map

Valine/isoleucine biosynthesis, pyruvate => valine / 2-oxobutanoate => isoleucine (module M00019, complete in this genome):
1. Pyruvate <=> (S)-2-Acetolactate. (S)-2-Acetolactate + CO2 <=> 2 Pyruvate (R00226, EC 2.2.1.6). Catalysed by acetolactate synthase I/II/III large subunit: ABED_1097, ABED_1944; acetolactate synthase I/III small subunit: ABED_1098.
2. (S)-2-Acetolactate <=> 3-Hydroxy-3-methyl-2-oxobutanoic acid (R05071, EC 1.1.1.86). Catalysed by ketol-acid reductoisomerase: ABED_0219.
3. 3-Hydroxy-3-methyl-2-oxobutanoic acid <=> (R)-2,3-Dihydroxy-3-methylbutanoate. (R)-2,3-Dihydroxy-3-methylbutanoate + NADP+ <=> 3-Hydroxy-3-methyl-2-oxobutanoic acid + NADPH + H+ (R04440, EC 1.1.1.86). Catalysed by ketol-acid reductoisomerase: ABED_0219.
Alternative to steps 2-3: (S)-2-Acetolactate => (R)-2,3-Dihydroxy-3-methylbutanoate. (R)-2,3-Dihydroxy-3-methylbutanoate + NADP+ <=> (S)-2-Acetolactate + NADPH + H+ (R04439, EC 1.1.1.86). Catalysed by ketol-acid reductoisomerase: ABED_0219.
4. (R)-2,3-Dihydroxy-3-methylbutanoate <=> 3-Methyl-2-oxobutanoic acid. (R)-2,3-Dihydroxy-3-methylbutanoate <=> 3-Methyl-2-oxobutanoic acid + H2O (R04441, EC 4.2.1.9). Catalysed by dihydroxy-acid dehydratase: ABED_1906.
5. 3-Methyl-2-oxobutanoic acid <=> L-Valine. L-Valine + 2-Oxoglutarate <=> 3-Methyl-2-oxobutanoic acid + L-Glutamate (R01214, EC 2.6.1.42). Catalysed by branched-chain amino acid aminotransferase: ABED_0110.
6. New starting compound: 2-Oxobutanoate <=> (S)-2-Aceto-2-hydroxybutanoate. Pyruvate + 2-Oxobutanoate <=> (S)-2-Aceto-2-hydroxybutanoate + CO2 (R08648, EC 2.2.1.6). Catalysed by acetolactate synthase I/II/III large subunit: ABED_1097, ABED_1944; acetolactate synthase I/III small subunit: ABED_1098.
7. (S)-2-Aceto-2-hydroxybutanoate <=> (R)-3-Hydroxy-3-methyl-2-oxopentanoate (R05069, EC 1.1.1.86). Catalysed by ketol-acid reductoisomerase: ABED_0219.
8. (R)-3-Hydroxy-3-methyl-2-oxopentanoate <=> (R)-2,3-Dihydroxy-3-methylpentanoate. (R)-2,3-Dihydroxy-3-methylpentanoate + NADP+ <=> (R)-3-Hydroxy-3-methyl-2-oxopentanoate + NADPH + H+ (R05068, EC 1.1.1.86). Catalysed by ketol-acid reductoisomerase: ABED_0219.
9. (R)-2,3-Dihydroxy-3-methylpentanoate <=> (S)-3-Methyl-2-oxopentanoic acid. (R)-2,3-Dihydroxy-3-methylpentanoate <=> (S)-3-Methyl-2-oxopentanoic acid + H2O (R05070, EC 4.2.1.9). Catalysed by dihydroxy-acid dehydratase: ABED_1906.
10. (S)-3-Methyl-2-oxopentanoic acid <=> L-Isoleucine. L-Isoleucine + 2-Oxoglutarate <=> (S)-3-Methyl-2-oxopentanoic acid + L-Glutamate (R02199, EC 2.6.1.42). Catalysed by branched-chain amino acid aminotransferase: ABED_0110.

Histidine biosynthesis, PRPP => histidine (module M00026, complete in this genome):
1. 5-Phospho-alpha-D-ribose 1-diphosphate <=> 1-(5-Phospho-D-ribosyl)-ATP. 1-(5-Phospho-D-ribosyl)-ATP + Diphosphate <=> ATP + 5-Phospho-alpha-D-ribose 1-diphosphate (R01071, EC 2.4.2.17). Catalysed by ATP phosphoribosyltransferase: ABED_0305.
2. 1-(5-Phospho-D-ribosyl)-ATP <=> Phosphoribosyl-AMP. 1-(5-Phospho-D-ribosyl)-ATP + H2O <=> Phosphoribosyl-AMP + Diphosphate (R04035, EC 3.6.1.31). Catalysed by phosphoribosyl-AMP cyclohydrolase / phosphoribosyl-ATP pyrophosphohydrolase: ABED_0113.
3. Phosphoribosyl-AMP <=> 5-(5-Phospho-D-ribosylaminoformimino)-1-(5-phosphoribosyl)-imidazole-4-carboxamide. Phosphoribosyl-AMP + H2O <=> 5-(5-Phospho-D-ribosylaminoformimino)-1-(5-phosphoribosyl)-imidazole-4-carboxamide (R04037, EC 3.5.4.19). Catalysed by phosphoribosyl-AMP cyclohydrolase / phosphoribosyl-ATP pyrophosphohydrolase: ABED_0113.
4. 5-(5-Phospho-D-ribosylaminoformimino)-1-(5-phosphoribosyl)-imidazole-4-carboxamide <=> N-(5'-Phospho-D-1'-ribulosylformimino)-5-amino-1-(5''-phospho-D-ribosyl)-4-imidazolecarboxamide (R04640, EC 5.3.1.16). Catalysed by phosphoribosylformimino-5-aminoimidazole carboxamide ribotide isomerase: ABED_0448.
5. N-(5'-Phospho-D-1'-ribulosylformimino)-5-amino-1-(5''-phospho-D-ribosyl)-4-imidazolecarboxamide <=> D-erythro-1-(Imidazol-4-yl)glycerol 3-phosphate. N-(5'-Phospho-D-1'-ribulosylformimino)-5-amino-1-(5''-phospho-D-ribosyl)-4-imidazolecarboxamide + L-Glutamine <=> D-erythro-1-(Imidazol-4-yl)glycerol 3-phosphate + 1-(5'-Phosphoribosyl)-5-amino-4-imidazolecarboxamide + L-Glutamate (R04558, EC 4.3.2.10). Catalysed by imidazole glycerol-phosphate synthase subunit HisF: ABED_0054, ABED_0627; imidazole glycerol-phosphate synthase subunit HisH: ABED_0450, ABED_0626.
6. D-erythro-1-(Imidazol-4-yl)glycerol 3-phosphate <=> 3-(Imidazol-4-yl)-2-oxopropyl phosphate. D-erythro-1-(Imidazol-4-yl)glycerol 3-phosphate <=> 3-(Imidazol-4-yl)-2-oxopropyl phosphate + H2O (R03457, EC 4.2.1.19). Catalysed by imidazoleglycerol-phosphate dehydratase: ABED_0923.
7. 3-(Imidazol-4-yl)-2-oxopropyl phosphate <=> L-Histidinol phosphate. L-Histidinol phosphate + 2-Oxoglutarate <=> 3-(Imidazol-4-yl)-2-oxopropyl phosphate + L-Glutamate (R03243, EC 2.6.1.9). Catalysed by histidinol-phosphate aminotransferase: ABED_1933.
8. L-Histidinol phosphate <=> L-Histidinol. L-Histidinol phosphate + H2O <=> L-Histidinol + Orthophosphate (R03013, EC 3.1.3.15). Catalysed by histidinol-phosphatase (PHP family): ABED_1720.
9. L-Histidinol <=> L-Histidinal. L-Histidinol + NAD+ <=> L-Histidinal + NADH + H+ (R03012, EC 1.1.1.23). Catalysed by histidinol dehydrogenase: ABED_0359.
10. L-Histidinal <=> L-Histidine. L-Histidinal + H2O + NAD+ <=> L-Histidine + NADH + H+ (R01163, EC 1.1.1.23). Catalysed by histidinol dehydrogenase: ABED_0359.

Heme biosynthesis, plants and bacteria, glutamate => heme (module M00121, complete in this genome):
1. L-Glutamate <=> L-Glutamyl-tRNA(Glu). tRNA(Glu) + L-Glutamate + ATP <=> L-Glutamyl-tRNA(Glu) + Diphosphate + AMP (R05578, EC 6.1.1.17). Catalysed by glutamyl-tRNA synthetase: ABED_0058, ABED_1136.
2. L-Glutamyl-tRNA(Glu) <=> (S)-4-Amino-5-oxopentanoate. L-Glutamyl-tRNA(Glu) + NADPH + H+ <=> (S)-4-Amino-5-oxopentanoate + tRNA(Glu) + NADP+ (R04109, EC 1.2.1.70). Catalysed by glutamyl-tRNA reductase: ABED_0362.
3. (S)-4-Amino-5-oxopentanoate <=> 5-Aminolevulinate. 5-Aminolevulinate <=> (S)-4-Amino-5-oxopentanoate (R02272, EC 5.4.3.8). Catalysed by glutamate-1-semialdehyde 2,1-aminomutase: ABED_0624, ABED_0952.
4. 5-Aminolevulinate <=> Porphobilinogen. 2 5-Aminolevulinate <=> Porphobilinogen + 2 H2O (R00036, EC 4.2.1.24). Catalysed by porphobilinogen synthase: ABED_1156.
5. Porphobilinogen <=> Hydroxymethylbilane. 4 Porphobilinogen + H2O <=> Hydroxymethylbilane + 4 Ammonia (R00084, EC 2.5.1.61). Catalysed by hydroxymethylbilane synthase: ABED_0266.
6. Hydroxymethylbilane <=> Uroporphyrinogen III. Hydroxymethylbilane <=> Uroporphyrinogen III + H2O (R03165, EC 4.2.1.75). Catalysed by uroporphyrinogen-III synthase: ABED_1107.
7. Uroporphyrinogen III <=> Coproporphyrinogen III. Uroporphyrinogen III <=> Coproporphyrinogen III + 4 CO2 (R03197, EC 4.1.1.37). Catalysed by uroporphyrinogen decarboxylase: ABED_1616.
8. Coproporphyrinogen III <=> Protoporphyrinogen IX. Coproporphyrinogen III + 2 S-Adenosyl-L-methionine <=> Protoporphyrinogen IX + 2 CO2 + 2 L-Methionine + 2 5'-Deoxyadenosine (R06895, EC 1.3.98.3). Catalysed by oxygen-independent coproporphyrinogen III oxidase: ABED_1163.
9. Protoporphyrinogen IX => Protoporphyrin. Protoporphyrinogen IX + 3 Acceptor <=> Protoporphyrin + 3 Reduced acceptor (R12605, EC 1.3.99.-). Catalysed by protoporphyrinogen IX oxidase: ABED_0048.
10. Protoporphyrin <=> Heme. Protoporphyrin + Fe2+ <=> Heme + 2 H+ (R00310, EC 4.98.1.1). Catalysed by protoporphyrin/coproporphyrin ferrochelatase: ABED_0524.

Shikimate pathway, phosphoenolpyruvate + erythrose-4P => chorismate (module M00022, complete in this genome):
1. Phosphoenolpyruvate + D-Erythrose 4-phosphate <=> 2-Dehydro-3-deoxy-D-arabino-heptonate 7-phosphate. Phosphoenolpyruvate + D-Erythrose 4-phosphate + H2O <=> 2-Dehydro-3-deoxy-D-arabino-heptonate 7-phosphate + Orthophosphate (R01826, EC 2.5.1.54). Catalysed by 3-deoxy-7-phosphoheptulonate synthase: ABED_0208.
2. 2-Dehydro-3-deoxy-D-arabino-heptonate 7-phosphate <=> 3-Dehydroquinate. 2-Dehydro-3-deoxy-D-arabino-heptonate 7-phosphate <=> 3-Dehydroquinate + Orthophosphate (R03083, EC 4.2.3.4). Catalysed by 3-dehydroquinate synthase: ABED_1070.
3. 3-Dehydroquinate <=> 3-Dehydroshikimate. 3-Dehydroquinate <=> 3-Dehydroshikimate + H2O (R03084, EC 4.2.1.10). Catalysed by 3-dehydroquinate dehydratase II: ABED_0464.
4. 3-Dehydroshikimate <=> Shikimate. Shikimate + NADP+ <=> 3-Dehydroshikimate + NADPH + H+ (R02413, EC 1.1.1.25). Catalysed by shikimate dehydrogenase: ABED_1022.
5. Shikimate <=> Shikimate 3-phosphate. ATP + Shikimate <=> ADP + Shikimate 3-phosphate (R02412, EC 2.7.1.71). Catalysed by shikimate kinase: ABED_0358.
6. Shikimate 3-phosphate <=> 5-O-(1-Carboxyvinyl)-3-phosphoshikimate. Phosphoenolpyruvate + Shikimate 3-phosphate <=> Orthophosphate + 5-O-(1-Carboxyvinyl)-3-phosphoshikimate (R03460, EC 2.5.1.19). Catalysed by 3-phosphoshikimate 1-carboxyvinyltransferase: ABED_1858.
7. 5-O-(1-Carboxyvinyl)-3-phosphoshikimate <=> Chorismate. 5-O-(1-Carboxyvinyl)-3-phosphoshikimate <=> Chorismate + Orthophosphate (R01714, EC 4.2.3.5). Catalysed by chorismate synthase: ABED_1498.

Tryptophan biosynthesis, chorismate => tryptophan (module M00023, complete in this genome):
1. Chorismate <=> Anthranilate. Chorismate + Ammonia <=> Anthranilate + Pyruvate + H2O (R00985, EC 4.1.3.27). Catalysed by anthranilate synthase component I: ABED_0608; anthranilate synthase component II: ABED_1808. Alternatively: Chorismate + L-Glutamine <=> Anthranilate + Pyruvate + L-Glutamate (R00986, EC 4.1.3.27). Catalysed by anthranilate synthase component I: ABED_0608; anthranilate synthase component II: ABED_1808.
2. Anthranilate <=> N-(5-Phospho-D-ribosyl)anthranilate. N-(5-Phospho-D-ribosyl)anthranilate + Diphosphate <=> Anthranilate + 5-Phospho-alpha-D-ribose 1-diphosphate (R01073, EC 2.4.2.18). Catalysed by anthranilate phosphoribosyltransferase: ABED_0343, ABED_1191.
3. N-(5-Phospho-D-ribosyl)anthranilate <=> 1-(2-Carboxyphenylamino)-1-deoxy-D-ribulose 5-phosphate (R03509, EC 5.3.1.24). Catalysed by phosphoribosylanthranilate isomerase: ABED_0782.
4. 1-(2-Carboxyphenylamino)-1-deoxy-D-ribulose 5-phosphate <=> Indoleglycerol phosphate. 1-(2-Carboxyphenylamino)-1-deoxy-D-ribulose 5-phosphate <=> Indoleglycerol phosphate + CO2 + H2O (R03508, EC 4.1.1.48). Catalysed by indole-3-glycerol phosphate synthase: ABED_0773.
5. Indoleglycerol phosphate <=> L-Tryptophan. L-Serine + Indoleglycerol phosphate <=> L-Tryptophan + D-Glyceraldehyde 3-phosphate + H2O (R02722, EC 4.2.1.20). Catalysed by tryptophan synthase alpha chain: ABED_1610; tryptophan synthase beta chain: ABED_0650, ABED_1209.

Threonine biosynthesis, aspartate => homoserine => threonine (module M00018, complete in this genome):
1. L-Aspartate <=> 4-Phospho-L-aspartate. ATP + L-Aspartate <=> ADP + 4-Phospho-L-aspartate (R00480, EC 2.7.2.4). Catalysed by aspartate kinase: ABED_1128.
2. 4-Phospho-L-aspartate <=> L-Aspartate 4-semialdehyde. L-Aspartate 4-semialdehyde + Orthophosphate + NADP+ <=> 4-Phospho-L-aspartate + NADPH + H+ (R02291, EC 1.2.1.11). Catalysed by aspartate-semialdehyde dehydrogenase: ABED_1618.
3. L-Aspartate 4-semialdehyde <=> L-Homoserine. L-Homoserine + NAD+ <=> L-Aspartate 4-semialdehyde + NADH + H+ (R01773, EC 1.1.1.3). Catalysed by homoserine dehydrogenase: ABED_0149. Alternatively: L-Homoserine + NADP+ <=> L-Aspartate 4-semialdehyde + NADPH + H+ (R01775, EC 1.1.1.3). Catalysed by homoserine dehydrogenase: ABED_0149.
4. L-Homoserine <=> O-Phospho-L-homoserine. ATP + L-Homoserine <=> ADP + O-Phospho-L-homoserine (R01771, EC 2.7.1.39). Catalysed by homoserine kinase: ABED_1848.
5. O-Phospho-L-homoserine <=> L-Threonine. O-Phospho-L-homoserine + H2O <=> L-Threonine + Orthophosphate (R01466, EC 4.2.3.1). Catalysed by threonine synthase: ABED_1874, ABED_2115.

Pantothenate biosynthesis, valine/L-aspartate => pantothenate (module M00119, complete in this genome):
1. L-Valine <=> 3-Methyl-2-oxobutanoic acid. Reaction R01214 (ABED_0110), as in step 5 of module M00019.
2. 3-Methyl-2-oxobutanoic acid <=> 2-Dehydropantoate. 5,10-Methylenetetrahydrofolate + 3-Methyl-2-oxobutanoic acid + H2O <=> Tetrahydrofolate + 2-Dehydropantoate (R01226, EC 2.1.2.11). Catalysed by 3-methyl-2-oxobutanoate hydroxymethyltransferase: ABED_1611.
3. 2-Dehydropantoate <=> (R)-Pantoate. (R)-Pantoate + NADP+ <=> 2-Dehydropantoate + NADPH + H+ (R02472, EC 1.1.1.169). Catalysed by 2-dehydropantoate 2-reductase: ABED_1937.
4. New starting compound: L-Aspartate <=> beta-Alanine. L-Aspartate <=> beta-Alanine + CO2 (R00489, EC 4.1.1.11). Catalysed by aspartate 1-decarboxylase: ABED_0403.
5. (R)-Pantoate + beta-Alanine <=> Pantothenate. ATP + (R)-Pantoate + beta-Alanine <=> AMP + Diphosphate + Pantothenate (R02473, EC 6.3.2.1). Catalysed by pantoate--beta-alanine ligase: ABED_0200.

Leucine biosynthesis, 2-oxoisovalerate => 2-oxoisocaproate (module M00432, complete in this genome):
1. 3-Methyl-2-oxobutanoic acid + Acetyl-CoA <=> alpha-Isopropylmalate. alpha-Isopropylmalate + CoA <=> Acetyl-CoA + 3-Methyl-2-oxobutanoic acid + H2O (R01213, EC 2.3.3.13). Catalysed by 2-isopropylmalate synthase: ABED_0431, ABED_1461.
2. alpha-Isopropylmalate <=> (2R,3S)-3-Isopropylmalate. alpha-Isopropylmalate <=> 2-Isopropylmaleate + H2O (R03968, EC 4.2.1.33). Catalysed by 3-isopropylmalate/(R)-2-methylmalate dehydratase large subunit: ABED_0079; 3-isopropylmalate/(R)-2-methylmalate dehydratase small subunit: ABED_0958. Then: (2R,3S)-3-Isopropylmalate <=> 2-Isopropylmaleate + H2O (R04001, EC 4.2.1.33). Catalysed by 3-isopropylmalate/(R)-2-methylmalate dehydratase large subunit: ABED_0079; 3-isopropylmalate/(R)-2-methylmalate dehydratase small subunit: ABED_0958.
3. (2R,3S)-3-Isopropylmalate => 4-Methyl-2-oxopentanoate. (2R,3S)-3-Isopropylmalate + NAD+ <=> (2S)-2-Isopropyl-3-oxosuccinate + NADH + H+ (R04426, EC 1.1.1.85). Catalysed by 3-isopropylmalate dehydrogenase: ABED_0959. Then: 4-Methyl-2-oxopentanoate + CO2 <=> (2S)-2-Isopropyl-3-oxosuccinate (R01652). Non-enzymatic.

dTDP-L-Rha biosynthesis, Glc-1P => dTDP-L-Rha (module M00793, complete in this genome):
1. D-Glucose 1-phosphate <=> dTDP-glucose. dTTP + D-Glucose 1-phosphate <=> Diphosphate + dTDP-glucose (R02328, EC 2.7.7.24). Catalysed by glucose-1-phosphate thymidylyltransferase: ABED_1651.
2. dTDP-glucose <=> dTDP-4-oxo-6-deoxy-D-glucose. dTDP-glucose <=> dTDP-4-oxo-6-deoxy-D-glucose + H2O (R06513, EC 4.2.1.46). Catalysed by dTDP-glucose 4,6-dehydratase: ABED_1648.
3. dTDP-4-oxo-6-deoxy-D-glucose <=> dTDP-4-dehydro-beta-L-rhamnose (R06514, EC 5.1.3.13). Catalysed by dTDP-4-dehydrorhamnose 3,5-epimerase: ABED_0645, ABED_1650.
4. dTDP-4-dehydro-beta-L-rhamnose <=> dTDP-L-rhamnose. dTDP-L-rhamnose + NADP+ <=> dTDP-4-dehydro-beta-L-rhamnose + NADPH + H+ (R02777, EC 1.1.1.133). Catalysed by dTDP-4-dehydrorhamnose reductase: ABED_0641, ABED_1649.

Cysteine biosynthesis, serine => cysteine (module M00021, complete in this genome):
1. L-Serine <=> O-Acetyl-L-serine. L-Serine + Acetyl-CoA <=> O-Acetyl-L-serine + CoA (R00586, EC 2.3.1.30). Catalysed by serine O-acetyltransferase: ABED_0628, ABED_0909.
2. O-Acetyl-L-serine + Hydrogen sulfide <=> L-Cysteine. O-Acetyl-L-serine + Hydrogen sulfide <=> L-Cysteine + Acetate (R00897, EC 2.5.1.47). Catalysed by cysteine synthase: ABED_1966, ABED_2111.

Riboflavin biosynthesis, plants and bacteria, GTP => riboflavin/FMN/FAD (module M00125, partly present):
1. GTP <=> 2,5-Diamino-6-(5-phospho-D-ribosylamino)pyrimidin-4(3H)-one. GTP + 4 H2O <=> Formate + 2,5-Diamino-6-(5-phospho-D-ribosylamino)pyrimidin-4(3H)-one + 2 Orthophosphate (R00425, EC 3.5.4.25). Catalysed by GTP cyclohydrolase II: ABED_1155; 3,4-dihydroxy 2-butanone 4-phosphate synthase / GTP cyclohydrolase II: ABED_1149.
2. 2,5-Diamino-6-(5-phospho-D-ribosylamino)pyrimidin-4(3H)-one <=> 5-Amino-6-(5'-phosphoribosylamino)uracil. 2,5-Diamino-6-(5-phospho-D-ribosylamino)pyrimidin-4(3H)-one + H2O <=> 5-Amino-6-(5'-phosphoribosylamino)uracil + Ammonia (R03459, EC 3.5.4.26). Catalysed by diaminohydroxyphosphoribosylaminopyrimidine deaminase / 5-amino-6-(5-phosphoribosylamino)uracil reductase: ABED_1853.
3. 5-Amino-6-(5'-phosphoribosylamino)uracil <=> 5-Amino-6-(5'-phospho-D-ribitylamino)uracil. 5-Amino-6-(5'-phospho-D-ribitylamino)uracil + NADP+ <=> 5-Amino-6-(5'-phosphoribosylamino)uracil + NADPH + H+ (R03458, EC 1.1.1.193). Catalysed by diaminohydroxyphosphoribosylaminopyrimidine deaminase / 5-amino-6-(5-phosphoribosylamino)uracil reductase: ABED_1853.
4. 5-Amino-6-(5'-phospho-D-ribitylamino)uracil <=> 5-Amino-6-(1-D-ribitylamino)uracil. Reaction R07280. No gene is listed for this step.
5. New starting compound: D-Ribulose 5-phosphate <=> L-3,4-Dihydroxybutan-2-one 4-phosphate. D-Ribulose 5-phosphate <=> L-3,4-Dihydroxybutan-2-one 4-phosphate + Formate (R07281, EC 4.1.99.12). Catalysed by 3,4-dihydroxy 2-butanone 4-phosphate synthase: ABED_1076; 3,4-dihydroxy 2-butanone 4-phosphate synthase / GTP cyclohydrolase II: ABED_1149.
6. 5-Amino-6-(1-D-ribitylamino)uracil + L-3,4-Dihydroxybutan-2-one 4-phosphate <=> 6,7-Dimethyl-8-(D-ribityl)lumazine. 5-Amino-6-(1-D-ribitylamino)uracil + L-3,4-Dihydroxybutan-2-one 4-phosphate <=> 6,7-Dimethyl-8-(D-ribityl)lumazine + 2 H2O + Orthophosphate (R04457, EC 2.5.1.78). Catalysed by 6,7-dimethyl-8-ribityllumazine synthase: ABED_1679.
7. 6,7-Dimethyl-8-(D-ribityl)lumazine <=> Riboflavin. 2 6,7-Dimethyl-8-(D-ribityl)lumazine <=> Riboflavin + 5-Amino-6-(1-D-ribitylamino)uracil (R00066, EC 2.5.1.9). Catalysed by riboflavin synthase: ABED_2021.
8. Riboflavin <=> FMN. ATP + Riboflavin <=> ADP + FMN (R00549, EC 2.7.1.26). Catalysed by riboflavin kinase / FMN adenylyltransferase: ABED_1669.
9. FMN <=> FAD. ATP + FMN <=> Diphosphate + FAD (R00161, EC 2.7.7.2). Catalysed by riboflavin kinase / FMN adenylyltransferase: ABED_1669.

C5 isoprenoid biosynthesis, non-mevalonate pathway (module M00096, partly present):
1. D-Glyceraldehyde 3-phosphate + Pyruvate <=> 1-Deoxy-D-xylulose 5-phosphate. Pyruvate + D-Glyceraldehyde 3-phosphate <=> 1-Deoxy-D-xylulose 5-phosphate + CO2 (R05636, EC 2.2.1.7). Catalysed by 1-deoxy-D-xylulose-5-phosphate synthase: ABED_1934.
2. 1-Deoxy-D-xylulose 5-phosphate <=> 2-C-Methyl-D-erythritol 4-phosphate. 2-C-Methyl-D-erythritol 4-phosphate + NADP+ <=> 1-Deoxy-D-xylulose 5-phosphate + NADPH + H+ (R05688, EC 1.1.1.267). Catalysed by 1-deoxy-D-xylulose-5-phosphate reductoisomerase: ABED_0152.
3. 2-C-Methyl-D-erythritol 4-phosphate <=> 4-(Cytidine 5'-diphospho)-2-C-methyl-D-erythritol. 2-C-Methyl-D-erythritol 4-phosphate + CTP <=> 4-(Cytidine 5'-diphospho)-2-C-methyl-D-erythritol + Diphosphate (R05633, EC 2.7.7.60). Catalysed by 2-C-methyl-D-erythritol 4-phosphate cytidylyltransferase / 2-C-methyl-D-erythritol 2,4-cyclodiphosphate synthase: ABED_0118.
4. 4-(Cytidine 5'-diphospho)-2-C-methyl-D-erythritol <=> 2-Phospho-4-(cytidine 5'-diphospho)-2-C-methyl-D-erythritol. 4-(Cytidine 5'-diphospho)-2-C-methyl-D-erythritol + ATP <=> 2-Phospho-4-(cytidine 5'-diphospho)-2-C-methyl-D-erythritol + ADP (R05634, EC 2.7.1.148). Catalysed by 4-diphosphocytidyl-2-C-methyl-D-erythritol kinase: ABED_1889.
5. 2-Phospho-4-(cytidine 5'-diphospho)-2-C-methyl-D-erythritol <=> 2-C-Methyl-D-erythritol 2,4-cyclodiphosphate. 2-Phospho-4-(cytidine 5'-diphospho)-2-C-methyl-D-erythritol <=> 2-C-Methyl-D-erythritol 2,4-cyclodiphosphate + CMP (R05637, EC 4.6.1.12). Catalysed by 2-C-methyl-D-erythritol 4-phosphate cytidylyltransferase / 2-C-methyl-D-erythritol 2,4-cyclodiphosphate synthase: ABED_0118.
6. 2-C-Methyl-D-erythritol 2,4-cyclodiphosphate <=> 1-Hydroxy-2-methyl-2-butenyl 4-diphosphate. 2-C-Methyl-D-erythritol 2,4-cyclodiphosphate + 2 Reduced ferredoxin <=> 1-Hydroxy-2-methyl-2-butenyl 4-diphosphate + H2O + 2 Oxidized ferredoxin (R08689, EC 1.17.7.1). Catalysed by (E)-4-hydroxy-3-methylbut-2-enyl-diphosphate synthase: ABED_0613. Alternatively: 1-Hydroxy-2-methyl-2-butenyl 4-diphosphate + H2O + Oxidized flavodoxin <=> 2-C-Methyl-D-erythritol 2,4-cyclodiphosphate + Reduced flavodoxin (R10859, EC 1.17.7.3). Catalysed by (E)-4-hydroxy-3-methylbut-2-enyl-diphosphate synthase: ABED_0613.
7. 1-Hydroxy-2-methyl-2-butenyl 4-diphosphate <=> Isopentenyl diphosphate. 1-Hydroxy-2-methyl-2-butenyl 4-diphosphate + 2 Reduced ferredoxin + 2 H+ <=> Isopentenyl diphosphate + 2 Oxidized ferredoxin + H2O (R05884, EC 1.17.7.4). Catalysed by 4-hydroxy-3-methylbut-2-en-1-yl diphosphate reductase: ABED_1857.
8. Isopentenyl diphosphate <=> Dimethylallyl diphosphate. Reaction R01123. No gene is listed for this step.

Lysine biosynthesis, DAP aminotransferase pathway, aspartate => lysine (module M00527, partly present):
1. L-Aspartate <=> 4-Phospho-L-aspartate. Reaction R00480 (ABED_1128), as in step 1 of module M00018.
2. 4-Phospho-L-aspartate <=> L-Aspartate 4-semialdehyde. Reaction R02291 (ABED_1618), as in step 2 of module M00018.
3. L-Aspartate 4-semialdehyde <=> (2S,4S)-4-Hydroxy-2,3,4,5-tetrahydrodipicolinate. L-Aspartate 4-semialdehyde + Pyruvate <=> (2S,4S)-4-Hydroxy-2,3,4,5-tetrahydrodipicolinate + H2O (R10147, EC 4.3.3.7). Catalysed by 4-hydroxy-tetrahydrodipicolinate synthase: ABED_0826.
4. (2S,4S)-4-Hydroxy-2,3,4,5-tetrahydrodipicolinate <=> 2,3,4,5-Tetrahydrodipicolinate. 2,3,4,5-Tetrahydrodipicolinate + NAD+ + H2O <=> (2S,4S)-4-Hydroxy-2,3,4,5-tetrahydrodipicolinate + NADH + H+ (R04198, EC 1.17.1.8). Catalysed by 4-hydroxy-tetrahydrodipicolinate reductase: ABED_1895. Alternatively: 2,3,4,5-Tetrahydrodipicolinate + NADP+ + H2O <=> (2S,4S)-4-Hydroxy-2,3,4,5-tetrahydrodipicolinate + NADPH + H+ (R04199, EC 1.17.1.8). Catalysed by 4-hydroxy-tetrahydrodipicolinate reductase: ABED_1895.
5. 2,3,4,5-Tetrahydrodipicolinate <=> LL-2,6-Diaminoheptanedioate. Reaction R07613. No gene is listed for this step.
6. LL-2,6-Diaminoheptanedioate <=> meso-2,6-Diaminoheptanedioate (R02735, EC 5.1.1.7). Catalysed by diaminopimelate epimerase: ABED_0136.
7. meso-2,6-Diaminoheptanedioate <=> L-Lysine. meso-2,6-Diaminoheptanedioate <=> L-Lysine + CO2 (R00451, EC 4.1.1.20). Catalysed by diaminopimelate decarboxylase: ABED_1931.

Ornithine-ammonia cycle (module M00978, partly present):
1. Ammonia <=> L-Glutamine. ATP + L-Glutamate + Ammonia <=> ADP + Orthophosphate + L-Glutamine (R00253, EC 6.3.1.2). Catalysed by glutamine synthetase: ABED_1719.
2. L-Glutamine <=> Carbamoyl phosphate. 2 ATP + L-Glutamine + HCO3- + H2O <=> 2 ADP + Orthophosphate + L-Glutamate + Carbamoyl phosphate (R00575, EC 6.3.5.5). Catalysed by carbamoyl-phosphate synthase large subunit: ABED_1280; carbamoyl-phosphate synthase small subunit: ABED_0121.
3. Carbamoyl phosphate <=> L-Citrulline. Carbamoyl phosphate + L-Ornithine <=> Orthophosphate + L-Citrulline (R01398, EC 2.1.3.3). Catalysed by ornithine carbamoyltransferase: ABED_1162.
4. L-Citrulline <=> N-(L-Arginino)succinate. ATP + L-Citrulline + L-Aspartate <=> AMP + Diphosphate + N-(L-Arginino)succinate (R01954, EC 6.3.4.5). Catalysed by argininosuccinate synthase: ABED_1194.
5. N-(L-Arginino)succinate <=> L-Arginine. N-(L-Arginino)succinate <=> Fumarate + L-Arginine (R01086, EC 4.3.2.1). Catalysed by argininosuccinate lyase: ABED_0572.
6. L-Arginine <=> CO2 + Ammonia. Reaction R13308. No gene is listed for this step.

Glyoxylate cycle (module M00012, partly present):
1. Acetyl-CoA + Oxaloacetate <=> Citrate. Citrate + CoA <=> Acetyl-CoA + H2O + Oxaloacetate (R00351, EC 2.3.3.1, 2.3.3.5). Catalysed by citrate synthase: ABED_0293; 2-methylcitrate synthase: ABED_0260.
2. Citrate <=> cis-Aconitate. Citrate <=> cis-Aconitate + H2O (R01325, EC 4.2.1.3). Catalysed by aconitate hydratase 2 / 2-methylisocitrate dehydratase: ABED_1343.
3. cis-Aconitate <=> Isocitrate. Isocitrate <=> cis-Aconitate + H2O (R01900, EC 4.2.1.3). Catalysed by aconitate hydratase 2 / 2-methylisocitrate dehydratase: ABED_1343.
4. Isocitrate <=> Glyoxylate. Reaction R00479. No gene is listed for this step.
5. Acetyl-CoA + Glyoxylate => (S)-Malate. Reaction R00472 or R00473 then R10612. No gene is listed for this step.
6. (S)-Malate <=> Oxaloacetate. (S)-Malate + NAD+ <=> Oxaloacetate + NADH + H+ (R00342, EC 1.1.1.37). Catalysed by malate dehydrogenase: ABED_1228.

C10-C20 isoprenoid biosynthesis, bacteria (module M00364, partly present):
1. Dimethylallyl diphosphate + Isopentenyl diphosphate <=> Geranyl diphosphate. Dimethylallyl diphosphate + Isopentenyl diphosphate <=> Diphosphate + Geranyl diphosphate (R01658, EC 2.5.1.1). Catalysed by geranylgeranyl diphosphate synthase, type II: ABED_0405.
2. Geranyl diphosphate + Isopentenyl diphosphate <=> trans,trans-Farnesyl diphosphate. Geranyl diphosphate + Isopentenyl diphosphate <=> Diphosphate + trans,trans-Farnesyl diphosphate (R02003, EC 2.5.1.10). Catalysed by geranylgeranyl diphosphate synthase, type II: ABED_0405.
3. trans,trans-Farnesyl diphosphate + Isopentenyl diphosphate <=> Geranylgeranyl diphosphate. trans,trans-Farnesyl diphosphate + Isopentenyl diphosphate <=> Diphosphate + Geranylgeranyl diphosphate (R02061, EC 2.5.1.29). Catalysed by geranylgeranyl diphosphate synthase, type II: ABED_0405.

Further reactions:
trans-Anhydromevalonate 5-phosphate <=> Isopentenyl phosphate. trans-Anhydromevalonate 5-phosphate <=> Isopentenyl phosphate + CO2 (R12895, EC 4.1.1.126). Catalysed by flavin prenyltransferase: ABED_0914.
2-Phosphoglycolate <=> Glycolate. 2-Phosphoglycolate + H2O <=> Glycolate + Orthophosphate (R01334, EC 3.1.3.18). Catalysed by phosphoglycolate phosphatase: ABED_0097, ABED_1041, ABED_1948.
Glycolate + Oxygen <=> Glyoxylate + Hydrogen peroxide (R00475, EC 1.1.3.15). Catalysed by glycolate dehydrogenase FAD-linked subunit: ABED_1673; glycolate dehydrogenase iron-sulfur subunit: ABED_1181.
Glyoxylate + L-Glutamate <=> 2-Oxoglutarate + Glycine. Glycine + 2-Oxoglutarate <=> Glyoxylate + L-Glutamate (R00372, EC 2.6.1.-). Catalysed by 2-aminoadipate transaminase: ABED_1829.
Glycine <=> L-Serine. 5,10-Methylenetetrahydrofolate + Glycine + H2O <=> Tetrahydrofolate + L-Serine (R00945, EC 2.1.2.1). Catalysed by glycine hydroxymethyltransferase: ABED_0610, ABED_1364.
Glycine <=> Ammonia. Glycine + Tetrahydrofolate + NAD+ <=> 5,10-Methylenetetrahydrofolate + Ammonia + CO2 + NADH + H+ (R01221, EC 1.4.1.27). Catalysed by dihydrolipoyl dehydrogenase: ABED_1375.
Demethylmenaquinol <=> Menaquinol. Demethylmenaquinol + S-Adenosyl-L-methionine <=> Menaquinol + S-Adenosyl-L-homocysteine (R09736, EC 2.1.1.163). Catalysed by demethylmenaquinone methyltransferase / 2-methoxy-6-polyprenyl-1,4-benzoquinol methylase: ABED_0399.
4-Hydroxybenzoate + all-trans-Polyprenyl diphosphate <=> 4-Hydroxy-3-polyprenylbenzoate. all-trans-Polyprenyl diphosphate + 4-Hydroxybenzoate <=> 4-Hydroxy-3-polyprenylbenzoate + Diphosphate (R05000, EC 2.5.1.39). Catalysed by 4-hydroxybenzoate polyprenyltransferase: ABED_0141.
4-Hydroxy-3-polyprenylbenzoate <=> 2-Polyprenylphenol. 2-Polyprenylphenol + CO2 <=> 4-Hydroxy-3-polyprenylbenzoate (R04985, EC 4.1.1.98). Catalysed by 4-hydroxy-3-polyprenylbenzoate decarboxylase: ABED_0300; flavin prenyltransferase: ABED_0914.
2-Methoxy-6-all-trans-polyprenyl-1,4-benzoquinol <=> 5-Methoxy-2-methyl-3-(all-trans-polyprenyl)benzene-1,4-diol. S-Adenosyl-L-methionine + 2-Methoxy-6-all-trans-polyprenyl-1,4-benzoquinol <=> S-Adenosyl-L-homocysteine + 5-Methoxy-2-methyl-3-(all-trans-polyprenyl)benzene-1,4-diol (R09737, EC 2.1.1.201). Catalysed by demethylmenaquinone methyltransferase / 2-methoxy-6-polyprenyl-1,4-benzoquinol methylase: ABED_0399.
3,4-Dihydroxy-L-phenylalanine <=> 4,5-seco-Dopa. 3,4-Dihydroxy-L-phenylalanine + Oxygen <=> 4,5-seco-Dopa (R08836, EC 1.13.11.-). Catalysed by 4,5-DOPA dioxygenase extradiol: ABED_0129.
D-Mannose 6-phosphate <=> D-Mannose 1-phosphate (R01818, EC 5.4.2.8). Catalysed by phosphomannomutase / phosphoglucomutase: ABED_0768, ABED_1601.
Uroporphyrinogen III <=> Precorrin 2. 2 S-Adenosyl-L-methionine + Uroporphyrinogen III <=> 2 S-Adenosyl-L-homocysteine + Precorrin 2 (R03194, EC 2.1.1.107). Catalysed by uroporphyrin-III C-methyltransferase: ABED_0340.
Anthraniloyl-CoA <=> 2-Methylquinolin-4-ol. Anthraniloyl-CoA + 2 Malonyl-CoA <=> 2-Methylquinolin-4-ol + 3 CO2 + 3 CoA (R12049, EC 2.3.1.-). Catalysed by acyl carrier protein: ABED_1864.
Indoleglycerol phosphate <=> Indole. Indoleglycerol phosphate <=> Indole + D-Glyceraldehyde 3-phosphate (R02340, EC 4.2.1.20). Catalysed by tryptophan synthase alpha chain: ABED_1610; tryptophan synthase beta chain: ABED_0650, ABED_1209.
L-Methionine <=> S-Adenosyl-L-methionine. Orthophosphate + Diphosphate + S-Adenosyl-L-methionine <=> ATP + L-Methionine + H2O (R00177, EC 2.5.1.6). Catalysed by S-adenosylmethionine synthetase: ABED_0420.
Chorismate <=> Prephenate (R01715, EC 5.4.99.5). Catalysed by chorismate mutase / prephenate dehydratase: ABED_1932.
Prephenate <=> Phenylpyruvate. Prephenate <=> Phenylpyruvate + H2O + CO2 (R01373, EC 4.2.1.51). Catalysed by chorismate mutase / prephenate dehydratase: ABED_1932.
Phenylpyruvate <=> L-Phenylalanine. L-Phenylalanine + 2-Oxoglutarate <=> Phenylpyruvate + L-Glutamate (R00694, EC 2.6.1.1, 2.6.1.9). Catalysed by aspartate aminotransferase: ABED_0873; histidinol-phosphate aminotransferase: ABED_1933.
